Ascorbate and aldarate metabolism in Oribacterium sinus (metagenomic species pangenome msp_0446c)
Subsystem of Gut microbiome atlas model msp_0446c, a genome-scale metabolic model of Oribacterium sinus (metagenomic species pangenome msp_0446c). It holds 3 reactions.
The model file names no subsystems; reactions are grouped by the subsystem or pathway that their identifiers have in BiGG, VMH, KEGG or MetaCyc, so a group may be only a fragment of its pathway.

reaction | equation | compartment | EC | gene rule | PMID
D-Glucuronolactone:NAD+ oxidoreductase | 2 H2O + NAD + Glucurone -> NADH + 3 H+ + D-Glucarate | cytosol | 1.2.1.3 | - | -
rxn07486 | L-Ascorbate + H+ + Protein N-pros-phosphohistidine -> Protein histidine + L-Ascorbate 6-phosphate | cytosol | 2.7.1.69 | - | -
rxn07489 | H2O + L-Galactose 1-phosphate -> Phosphate + H+ + L-Galactose | cytosol | 3.1.3.- | - | -